One subsystem of CP045359 (sDiegoMart/coralme), a genome-scale metabolic model of an organism or community that the file does not name: 6 reactions and 7 genes.
The model file names no subsystems; reactions are grouped by the subsystem or pathway that their identifiers have in BiGG, VMH, KEGG or MetaCyc, so a group may be only a fragment of its pathway.

reaction | equation | compartment | EC | gene rule | PMID
Glutamine synthetase | ATP + L-Glutamate + Ammonium → ADP + Phosphate + H+ + L-Glutamine | cytosol | 6.3.1.2 | G_PA14_67600 [FIU98_22035] | -
Glutaminase | H2O + L-Glutamine → L-Glutamate + Ammonium | cytosol | 1.4.1.13, 1.4.7.1, 3.5.1.2, 3.5.1.38, 4.3.3.6, 6.3.4.2, 6.3.5.2, 6.3.5.4, 6.3.5.5 | G_PA14_43320 [FIU98_00660] | -
Glutamate Decarboxylase | L-Glutamate + H+ → CO2 + 4-Aminobutanoate | cytosol | 4.1.1.15, 4.1.1.19 | G_PA14_63990 [FIU98_03595] | -
Glutamate dehydrogenase  NAD | L-Glutamate + H2O + NAD+ → Ammonium + H+ + NADH + 2-Oxoglutarate | cytosol | 1.4.1.2, 1.4.1.3, 1.4.1.4 | G_PA14_24445 [FIU98_15760] | -
Glutamate synthase  NADH2 | H+ + NADH + 2-Oxoglutarate + L-Glutamine → 2 L-Glutamate + NAD+ | cytosol | 1.4.1.14, 1.4.1.13 | G_PA14_05750 [PA14_05750] or (G_PA14_66560 [FIU98_02735] and G_PA14_66570 [FIU98_02730]) | -
Glutamate synthase (NADPH) | H+ + NADPH + 2-Oxoglutarate + L-Glutamine → 2 L-Glutamate + NADP+ | cytosol | 1.4.1.13, 1.4.1.14 | G_PA14_05750 [PA14_05750] or (G_PA14_66560 [FIU98_02735] and G_PA14_66570 [FIU98_02730]) | -

Genes: G_PA14_67600, G_PA14_63990, G_PA14_24445, G_PA14_43320, G_PA14_05750, G_PA14_66560, G_PA14_66570

Subsystem: Glutamate metabolism